One subsystem of AGORA2 Salmonella enterica subsp enterica serovar Agona str 55 U 08, a genome-scale metabolic model of Salmonella enterica subsp enterica serovar Agona str 55 U 08, version 2.01: 9 reactions and 10 genes.

1. (S)-3-Hydroxybutanoyl-coa[c] 3-epimerase, EC 5.1.2.3
   (S)-3-hydroxybutanoyl-CoA(4-) ⇌ (R)-3-hydroxybutanoyl-CoA(4-)  (cytosol)
   Genes: (SA55_RS24605 or SA55_RS07440) or (SA55_RS24605 or SA55_RS07440)

2. Acetyl-CoA:acetoacetyl-CoA transferase, reversible, EC 2.8.3.8
   Acetoacetyl-CoA + Acetate ⇌ Acetoacetate + Acetyl-CoA  (cytosol)
   Genes: SA55_RS12445 and SA55_RS12445

3. (R)-3-Hydroxybutanoate:NAD+ oxidoreductase, EC 1.1.1.30
   (R)-3-hydroxybutyrate + Nicotinamide adenine dinucleotide ⇌ Acetoacetate + proton + Nicotinamide adenine dinucleotide - reduced  (cytosol)
   Genes: SA55_RS10220

4. Acetyl-CoA:butyrate-CoA transferase, reversible, EC 2.8.3.8
   Acetate + Butanoyl-CoA ⇌ Acetyl-CoA + Butyrate  (cytosol)
   Genes: SA55_RS12445 and SA55_RS12445

5. Glutaconyl-1-CoA carboxy-lyase
   Glutaconoyl-CoA ⇌ crotonoyl-CoA(4-) + Carbon dioxide  (cytosol)
   Genes: WP_001180858.1

6. acyl-CoA dehydrogenase (butanoyl-CoA), EC 1.3.8.1
   crotonoyl-CoA(4-) + proton + Nicotinamide adenine dinucleotide - reduced ⇌ Butanoyl-CoA + Nicotinamide adenine dinucleotide  (cytosol)
   Genes: SA55_RS25415

7. glutaryl-CoA dehydrogenase, EC 1.3.8.6
   Flavin adenine dinucleotide oxidized + glutaryl-CoA(5-) + proton → crotonoyl-CoA(4-) + Carbon dioxide + Flavin adenine dinucleotide reduced  (cytosol)

8. succinate-semialdehyde dehydrogenase (NAD), reversible, EC 1.2.1.16, 1.2.1.24
   Water + Nicotinamide adenine dinucleotide + Succinic semialdehyde ⇌ 2 proton + Nicotinamide adenine dinucleotide - reduced + Succinate  (cytosol)
   Genes: (SA55_RS15915 or SA55_RS18915) or WP_000450729.1

9. succinate-semialdehyde dehydrogenase (NADP), reversible, EC 1.2.1.16
   Water + Nicotinamide adenine dinucleotide phosphate + Succinic semialdehyde ⇌ 2 proton + Nicotinamide adenine dinucleotide phosphate - reduced + Succinate  (cytosol)
   Genes: SA55_RS06965

Genes: SA55_RS24605, SA55_RS07440, SA55_RS12445, SA55_RS25415, SA55_RS10220, WP_001180858.1, SA55_RS15915, SA55_RS18915, WP_000450729.1, SA55_RS06965

Subsystem: Butanoate metabolism